Cardiolipin Biosynthesis CL(13:0/i-16:0/a-17:0/i-17:0) (SMP0198130)

Organism: Homo sapiens
Category: Metabolite Pathway / Metabolic

Summary
Cardiolipin (CL) is an important component of the inner mitochondrial membrane where it constitutes about 20% of the total lipid composition. It is essential for the optimal function of numerous enzymes that are involved in mitochondrial energy metabolism (Wikipedia). Cardiolipin biosynthesis occurs mainly in the mitochondria, but there also exists an alternative synthesis route for CDP-diacylglycerol that takes place in the endoplasmic reticulum. This second route may supplement this pathway. All membrane-localized enzymes are coloured dark green in the image. First, dihydroxyacetone phosphate (or glycerone phosphate) from glycolysis is used by the cytosolic enzyme glycerol-3-phosphate dehydrogenase [NAD(+)] to synthesize sn-glycerol 3-phosphate. Second, the mitochondrial outer membrane enzyme glycerol-3-phosphate acyltransferase esterifies an acyl-group to the sn-1 position of sn-glycerol 3-phosphate to form 1-acyl-sn-glycerol 3-phosphate (lysophosphatidic acid or LPA). Third, the enzyme 1-acyl-sn-glycerol-3-phosphate acyltransferase converts LPA into phosphatidic acid (PA or 1,2-diacyl-sn-glycerol 3-phosphate) by esterifying an acyl-group to the sn-2 position of the glycerol backbone. PA is then transferred to the inner mitochondrial membrane to continue cardiolipin synthesis. Fourth, magnesium-dependent phosphatidate cytidylyltransferase catalyzes the conversion of PA into CDP-diacylglycerol. Fifth, CDP-diacylglycerol--glycerol-3-phosphate 3-phosphatidyltransferase synthesizes phosphatidylglycerophosphate (PGP). Sixth, phosphatidylglycerophosphatase and protein-tyrosine phosphatase dephosphorylates PGP to form phosphatidylglycerol (PG). Last, cardiolipin synthase catalyzes the synthesis of cardiolipin by transferring a phosphatidyl group from a second CDP-diacylglycerol to PG. It requires a divalent metal cation cofactor.

Reactions among these elements
1. Dihydroxyacetone phosphate + NADH => Glycerol 3-phosphate + NAD; enzyme: Glycerol-3-phosphate dehydrogenase [NAD(+)], cytoplasmic (GPD1)

Proteins
Glycerol-3-phosphate dehydrogenase [NAD(+)], cytoplasmic (GPD1, P21695); 1-Acyl-sn-glycerol-3-phosphate acyltransferase epsilon (AGPAT5, Q9NUQ2); Phosphatidate cytidylyltransferase 2 (CDS2, O95674); CDP-diacylglycerol--glycerol-3-phosphate 3-phosphatidyltransferase, mitochondrial (PGS1, Q32NB8); Phosphatidylglycerophosphatase and protein-tyrosine phosphatase 1 (PTPMT1, Q8WUK0); Cardiolipin synthase (CRLS1, Q9UJA2); Glycerol-3-phosphate acyltransferase

Genes in the diagram
GPAM

Metabolites
CDP-DG(a-17:0/i-17:0); Coenzyme A; Cytidine monophosphate; Cytidine triphosphate; Dihydroxyacetone phosphate; Glycerol 3-phosphate; Hydrogen Ion; Isohexadecanoyl-CoA; NAD; NADH; PG(16:0/16:0); Phosphate; Pyrophosphate; Tridecanoyl-CoA; Water

References
PMID 16678169, PMID 21173190, PMID 22409430, PMID 16460752, PMID 24549054, PMID 7772607, PMID 14702039, PMID 17974005